Lipoic acid metabolism in an organism or community that the file does not name
Subsystem of 1496.5989.PATRIC.KEGGprot.bhi (csbl/cdifficile_diet_interactions), a genome-scale metabolic model of an organism or community that the file does not name. It holds 3 reactions and 4 genes.
The model file names no subsystems; reactions are grouped by the subsystem or pathway that their identifiers have in BiGG, VMH, KEGG or MetaCyc, so a group may be only a fragment of its pathway.
The model names genes by KEGG entries, such as cdf:CD630_07330. These are probably homologs, not this organism's own genes.

1. ATP:lipoate adenylyltransferase, EC 2.7.7.63
   ATP + (R)-Lipoic acid -> PPi + Lipoyl-AMP  (cytosol)
   Genes: cdf:CD630_07330 or cdf:CD630_16540 or cdf:CD630_00460

2. rxn07585, EC 2.7.7.63
   Lipoyl-AMP + Apoprotein <-> Protein N6-(lipoyl)lysine + AMP + 2 H+  (cytosol)
   Genes: cdf:CD630_07330 or cdf:CD630_16540 or cdf:CD630_00460

3. octanoyl-[acp]:protein N6-octanoyltransferase, EC 2.3.1.181
   Apoprotein + Octanoyl-ACP <-> Protein N6-(octanoyl)lysine + H+ + ACP  (cytosol)
   Genes: bdo:EL88_08185

Genes: cdf:CD630_07330, cdf:CD630_16540, cdf:CD630_00460, bdo:EL88_08185